A KEGG organism pathway
Organism: Flavobacterium psychrophilum 950106-1/1 (Prokaryotes > Bacteria > Bacteroidota > Flavobacterium)
The steps and any description are KEGG's general ones. This genome's genes are matched to them by orthology.

[Reactions]
* Succinate + Quinone => Fumarate + Hydroquinone. Quinone + Succinate <=> Hydroquinone + Fumarate (R02164, EC 1.3.5.1). Catalysed by succinate dehydrogenase flavoprotein subunit: sdhA (IB65_00405); succinate dehydrogenase iron-sulfur subunit: IB65_00415; succinate dehydrogenase cytochrome b subunit: IB65_00400.
* Ubiquinone + NADH + H+ => Ubiquinol + NAD+. Ubiquinone + NADH + H+ + 4 H+ <=> Ubiquinol + NAD+ + 4 H+ (R11945, EC 7.1.1.2). Catalysed by NADH-quinone oxidoreductase subunit A: IB65_11260; NADH-quinone oxidoreductase subunit B: IB65_11255; NADH-quinone oxidoreductase subunit C: IB65_11250; NADH-quinone oxidoreductase subunit D: IB65_11245; NADH-quinone oxidoreductase subunit E: IB65_11240; NADH-quinone oxidoreductase subunit F: IB65_11235; NADH-quinone oxidoreductase subunit G: IB65_11225; NADH-quinone oxidoreductase subunit H: IB65_11220; NADH-quinone oxidoreductase subunit I: IB65_11215; NADH-quinone oxidoreductase subunit J: IB65_11210; NADH-quinone oxidoreductase subunit K: IB65_11205; NADH-quinone oxidoreductase subunit L: IB65_11200; NADH-quinone oxidoreductase subunit M: IB65_11195; NADH-quinone oxidoreductase subunit N: IB65_11190.

[Other genes on the map]
* IB65_09665: NADH dehydrogenase [K03885; EC 1.6.5.9]
* IB65_10605: protoheme IX farnesyltransferase [K02257; EC 2.5.1.141]
* IB65_10610: cytochrome oxidase subunit III [K02276; EC 7.1.1.9]
* IB65_10615: cytochrome oxidase subunit III [K02276; EC 7.1.1.9]
* IB65_01765: cytochrome C oxidase [K02274; EC 7.1.1.9]
* IB65_01760: cytochrome C oxidase subunit II [K02275; EC 7.1.1.9]
* IB65_08170: heme A synthase [K02259; EC 1.17.99.9]
* IB65_04220: cytochrome oxidase subunit I [K00404; EC 7.1.1.9]
* IB65_04215: cytochrome C oxidase [K00405]
* IB65_05395: bifunctional cbb3-type cytochrome c oxidase subunit I/II [K15862; EC 7.1.1.9]
* IB65_05400: cytochrome C oxidase subunit IV [K00407]
* IB65_05405: cytochrome C oxidase subunit III [K00406]
* IB65_00100: cytochrome C552 [K08738]
* IB65_12420: ATP F0F1 synthase subunit alpha [K02111; EC 7.1.2.2, 7.2.2.1]
* IB65_00510: ATP synthase subunit beta [K02112; EC 7.1.2.2, 7.2.2.1]
* IB65_12415: ATP F0F1 synthase subunit gamma [K02115]
* IB65_12425: ATP synthase subunit delta [K02113]
* IB65_00515: ATP synthase subunit delta [K02114]
* IB65_12440: ATP synthase F0 subunit A [K02108]
* IB65_12430: ATP F0F1 synthase subunit B [K02109]
* IB65_12435: ATP synthase subunit C [K02110]
* IB65_01565: inorganic pyrophosphatase [K01507; EC 3.6.1.1]
* IB65_04465: polyphosphate kinase [K00937; EC 2.7.4.1]

The pathway described above: Oxidative phosphorylation - Flavobacterium psychrophilum 950106-1/1
KEGG pathway fpq00190
Class: Metabolism > Energy metabolism

[Modules complete in this genome]
* Cytochrome c oxidase, cbb3-type (M00156)
* NADH:quinone oxidoreductase, prokaryotes (M00144)
* Cytochrome c oxidase, prokaryotes (M00155)
* F-type ATPase, prokaryotes and chloroplasts (M00157)
